Cardiolipin Biosynthesis CL(18:1(9Z)/18:3(6Z,9Z,12Z)/18:3(9Z,12Z,15Z)/20:4(8Z,11Z,14Z,17Z)) (SMP0084925, PW085943)

Organism: Caenorhabditis elegans
Category: Metabolic

Steps:
1. NADH + Dihydroxyacetone phosphate + Hydrogen Ion => NAD + Glycerol 3-phosphate; catalysed by Glycerol-3-phosphate dehydrogenase [NAD(+)], cytoplasmic (gpdh-2)
2. Oleoyl-CoA + Glycerol 3-phosphate => Coenzyme A + LPA(18:1(9Z)/0:0); catalysed by Probable glycerol-3-phosphate acyltransferase, mitochondrial (acl-6)
3. LPA(18:1(9Z)/0:0) + gamma-Linolenoyl-CoA => Coenzyme A + PA(18:1(9Z)/18:3(6Z,9Z,12Z)); catalysed by Putative 1-acyl-sn-glycerol-3-phosphate acyltransferase acl-1 (acl-1)
4. Transport: PA(18:1(9Z)/18:3(6Z,9Z,12Z)) [Mitochondrial Outer Membrane] => PA(18:1(9Z)/18:3(6Z,9Z,12Z)) [Mitochondrial Inner Membrane]
5. Cytidine triphosphate + PA(18:1(9Z)/18:3(6Z,9Z,12Z)) => CDP-DG(18:1(9Z)/18:3(6Z,9Z,12Z)) + Pyrophosphate; catalysed by Phosphatidate cytidylyltransferase (cdgs-1); EC 2.7.7.41
6. CDP-DG(18:1(9Z)/18:3(6Z,9Z,12Z)) + Glycerol 3-phosphate => Cytidine monophosphate + PGP(18:1(9Z)/18:3(6Z,9Z,12Z)); catalysed by CDP-diacylglycerol--glycerol-3-phosphate 3-phosphatidyltransferase (pgs-1); EC 2.7.8.5
7. Water + PGP(18:1(9Z)/18:3(6Z,9Z,12Z)) => PG(18:1(9Z)/18:3(6Z,9Z,12Z)) + Phosphate; catalysed by Uncharacterized protein (F13D11.3)
8. CDP-DG(18:3(9Z,12Z,15Z)/20:4(8Z,11Z,14Z,17Z)) + PG(18:1(9Z)/18:3(6Z,9Z,12Z)) => Cytidine monophosphate + CL(18:1(9Z)/18:3(6Z,9Z,12Z)/18:3(9Z,12Z,15Z)/20:4(8Z,11Z,14Z,17Z)); catalysed by Probable cardiolipin synthase (CMP-forming) (crls-1)

Linked pathways:
Glycolysis via Dihydroxyacetone phosphate

Proteins:
Probable glycerol-3-phosphate dehydrogenase 2 (gpdh-2, P34517); Probable cardiolipin synthase (CMP-forming) (crls-1, O01916); Uncharacterized protein (F13D11.3, Q19388); CDP-diacylglycerol--glycerol-3-phosphate 3-phosphatidyltransferase (pgs-1, Q9BL79); Phosphatidate cytidylyltransferase (cdgs-1, P53439); Putative 1-acyl-sn-glycerol-3-phosphate acyltransferase acl-1 (acl-1, Q93841); Probable glycerol-3-phosphate acyltransferase, mitochondrial (acl-6, Q22949)

Metabolites:
CDP-DG(18:1(9Z)/18:3(6Z,9Z,12Z)); CDP-DG(18:3(9Z,12Z,15Z)/20:4(8Z,11Z,14Z,17Z)); CL(18:1(9Z)/18:3(6Z,9Z,12Z)/18:3(9Z,12Z,15Z)/20:4(8Z,11Z,14Z,17Z)); Coenzyme A; Cytidine monophosphate; Cytidine triphosphate; Dihydroxyacetone phosphate; Glycerol 3-phosphate; Hydrogen Ion; LPA(18:1(9Z)/0:0); NAD; NADH; Oleoyl-CoA; PA(18:1(9Z)/18:3(6Z,9Z,12Z)); PG(18:1(9Z)/18:3(6Z,9Z,12Z)); PGP(18:1(9Z)/18:3(6Z,9Z,12Z)); Phosphate; Pyrophosphate; Water; gamma-Linolenoyl-CoA

Summary:
Cardiolipin (CL) is an important component of the inner mitochondrial membrane where it constitutes about 20% of the total lipid composition. It is essential for the optimal function of numerous enzymes that are involved in mitochondrial energy metabolism (Wikipedia). Cardiolipin biosynthesis occurs mainly in the mitochondria, but there also exists an alternative synthesis route for CDP-diacylglycerol that takes place in the endoplasmic reticulum. This second route may supplement this pathway. All membrane-localized enzymes are coloured dark green in the image. First, dihydroxyacetone phosphate (or glycerone phosphate) from glycolysis is used by the cytosolic enzyme glycerol-3-phosphate dehydrogenase [NAD(+)] to synthesize sn-glycerol 3-phosphate. Second, the mitochondrial outer membrane enzyme glycerol-3-phosphate acyltransferase esterifies an acyl-group to the sn-1 position of sn-glycerol 3-phosphate to form 1-acyl-sn-glycerol 3-phosphate (lysophosphatidic acid or LPA). Third, the enzyme 1-acyl-sn-glycerol-3-phosphate acyltransferase converts LPA into phosphatidic acid (PA or 1,2-diacyl-sn-glycerol 3-phosphate) by esterifying an acyl-group to the sn-2 position of the glycerol backbone. PA is then transferred to the inner mitochondrial membrane to continue cardiolipin synthesis. Fourth, magnesium-dependent phosphatidate cytidylyltransferase catalyzes the conversion of PA into CDP-diacylglycerol. Fifth, CDP-diacylglycerol--glycerol-3-phosphate 3-phosphatidyltransferase synthesizes phosphatidylglycerophosphate (PGP). Sixth, phosphatidylglycerophosphatase and protein-tyrosine phosphatase dephosphorylates PGP to form phosphatidylglycerol (PG). Last, cardiolipin synthase catalyzes the synthesis of cardiolipin by transferring a phosphatidyl group from a second CDP-diacylglycerol to PG.

References:
PMID 22409430, PMID 28978773, PMID 26121959